Microbial metabolism in diverse environments - Pedobacter sp. PACM 27299 (part 1 of 2)
KEGG pathway pep01120
Organism: Pedobacter sp. PACM 27299 (Prokaryotes > Bacteria > Bacteroidota > Pedobacter)
Derived from the reference map by orthology, which does not show that the pathway is active here.
Class: Pathway map

## Pentose phosphate pathway (Pentose phosphate cycle) (module M00004, complete in this genome)
(1) beta-D-Glucose 6-phosphate <=> D-Glucono-1,5-lactone 6-phosphate. beta-D-Glucose 6-phosphate + NADP+ <=> D-Glucono-1,5-lactone 6-phosphate + NADPH + H+ (R02736, EC 1.1.1.363, 1.1.1.49). Catalysed by glucose-6-phosphate 1-dehydrogenase: AQ505_19120. Alternatively: beta-D-Glucose 6-phosphate + NAD+ <=> D-Glucono-1,5-lactone 6-phosphate + NADH + H+ (R10907, EC 1.1.1.363). Catalysed by glucose-6-phosphate 1-dehydrogenase: AQ505_19120.
(2) D-Glucono-1,5-lactone 6-phosphate <=> 6-Phospho-D-gluconate. D-Glucono-1,5-lactone 6-phosphate + H2O <=> 6-Phospho-D-gluconate (R02035, EC 3.1.1.31). Catalysed by 6-phosphogluconolactonase: AQ505_19125; 6-phosphogluconolactonase: AQ505_23970.
(3) 6-Phospho-D-gluconate <=> D-Ribulose 5-phosphate. 6-Phospho-D-gluconate + NADP+ <=> D-Ribulose 5-phosphate + CO2 + NADPH + H+ (R01528, EC 1.1.1.44). Catalysed by 6-phosphogluconate dehydrogenase: AQ505_19115. Alternatively: 6-Phospho-D-gluconate + NAD+ <=> D-Ribulose 5-phosphate + CO2 + NADH + H+ (R10221, EC 1.1.1.343). Catalysed by 6-phosphogluconate dehydrogenase: AQ505_19115.
(4) D-Ribulose 5-phosphate <=> D-Xylulose 5-phosphate (R01529, EC 5.1.3.1). Catalysed by ribulose-phosphate 3-epimerase: AQ505_09155.
(5) From the product of step 3: D-Ribulose 5-phosphate <=> D-Ribose 5-phosphate. D-Ribose 5-phosphate <=> D-Ribulose 5-phosphate (R01056, EC 5.3.1.6). Catalysed by ribose 5-phosphate isomerase B: AQ505_02450, AQ505_17990.
(6) D-Ribose 5-phosphate + D-Xylulose 5-phosphate <=> Sedoheptulose 7-phosphate + D-Glyceraldehyde 3-phosphate. Sedoheptulose 7-phosphate + D-Glyceraldehyde 3-phosphate <=> D-Ribose 5-phosphate + D-Xylulose 5-phosphate (R01641, EC 2.2.1.1). Catalysed by transketolase: AQ505_22600, AQ505_22605.
(7) Sedoheptulose 7-phosphate + D-Glyceraldehyde 3-phosphate <=> D-Erythrose 4-phosphate + D-Fructose 6-phosphate (R08575, EC 2.2.1.2). Catalysed by transaldolase: AQ505_13945.
(8) D-Erythrose 4-phosphate + D-Xylulose 5-phosphate <=> D-Fructose 6-phosphate + D-Glyceraldehyde 3-phosphate. D-Fructose 6-phosphate + D-Glyceraldehyde 3-phosphate <=> D-Erythrose 4-phosphate + D-Xylulose 5-phosphate (R01067, EC 2.2.1.1). Catalysed by transketolase: AQ505_22600, AQ505_22605.
(9) D-Fructose 6-phosphate <=> alpha-D-Glucose 6-phosphate. alpha-D-Glucose 6-phosphate <=> D-Fructose 6-phosphate (R13199, EC 5.3.1.9). Catalysed by glucose-6-phosphate isomerase: pgi (AQ505_24660).
(10) alpha-D-Glucose 6-phosphate <=> beta-D-Glucose 6-phosphate (R02739, EC 5.3.1.9). Catalysed by glucose-6-phosphate isomerase: pgi.

## Galacturonate degradation, bacteria, galacturonate => pyruvate + glyceraldehyde-3P (module M00631, complete in this genome)
(1) D-Galacturonate <=> D-Tagaturonate (R01983, EC 5.3.1.12). Catalysed by glucuronate isomerase: AQ505_14780.
(2) D-Tagaturonate <=> D-Altronate. D-Altronate + NAD+ <=> D-Tagaturonate + NADH + H+ (R02555, EC 1.1.1.58). Catalysed by tagaturonate reductase: AQ505_14790.
(3) D-Altronate <=> 2-Dehydro-3-deoxy-D-gluconate. D-Altronate <=> 2-Dehydro-3-deoxy-D-gluconate + H2O (R01540, EC 4.2.1.7). Catalysed by altronate hydrolase: AQ505_01830, AQ505_14785.
(4) 2-Dehydro-3-deoxy-D-gluconate <=> 2-Dehydro-3-deoxy-6-phospho-D-gluconate. ATP + 2-Dehydro-3-deoxy-D-gluconate <=> ADP + 2-Dehydro-3-deoxy-6-phospho-D-gluconate (R01541, EC 2.7.1.45). Catalysed by 2-dehydro-3-deoxygluconokinase: AQ505_14775, AQ505_22370.
(5) 2-Dehydro-3-deoxy-6-phospho-D-gluconate <=> Pyruvate + D-Glyceraldehyde 3-phosphate. 2-Dehydro-3-deoxy-6-phospho-D-gluconate <=> D-Glyceraldehyde 3-phosphate + Pyruvate (R05605, EC 4.1.2.14). Catalysed by 2-dehydro-3-deoxyphosphogluconate aldolase / (4S)-4-hydroxy-2-oxoglutarate aldolase: AQ505_14770.

## Formaldehyde assimilation, ribulose monophosphate pathway (module M00345, complete in this genome)
(1) D-Ribulose 5-phosphate + Formaldehyde <=> D-arabino-Hex-3-ulose 6-phosphate (R05338, EC 4.1.2.43). Catalysed by 3-hexulose-6-phosphate synthase: AQ505_07150.
(2) D-arabino-Hex-3-ulose 6-phosphate <=> D-Fructose 6-phosphate (R05339, EC 5.3.1.27). Catalysed by 6-phospho-3-hexuloisomerase: AQ505_07145.
(3) D-Fructose 6-phosphate <=> D-Fructose 1,6-bisphosphate. ATP + D-Fructose 6-phosphate <=> ADP + D-Fructose 1,6-bisphosphate (R00756, EC 2.7.1.11). Catalysed by 6-phosphofructokinase 1: AQ505_00285, AQ505_04895.
(4) D-Fructose 1,6-bisphosphate <=> D-Glyceraldehyde 3-phosphate. D-Fructose 1,6-bisphosphate <=> Glycerone phosphate + D-Glyceraldehyde 3-phosphate (R01068, EC 4.1.2.13). Catalysed by fructose-bisphosphate aldolase, class I: AQ505_08530; fructose-bisphosphate aldolase, class II: AQ505_20930.

## Assimilatory sulfate reduction, sulfate => H2S (module M00176, complete in this genome)
(1) Sulfate <=> Adenylyl sulfate. ATP + Sulfate <=> Diphosphate + Adenylyl sulfate (R00529, EC 2.7.7.4). Catalysed by sulfate adenylyltransferase subunit 1: AQ505_05780; sulfate adenylyltransferase subunit 2: AQ505_05775.
(2) Adenylyl sulfate <=> 3'-Phosphoadenylyl sulfate. ATP + Adenylyl sulfate <=> ADP + 3'-Phosphoadenylyl sulfate (R00509, EC 2.7.1.25). Catalysed by adenylylsulfate kinase: AQ505_01895.
(3) 3'-Phosphoadenylyl sulfate <=> Sulfite. Thioredoxin + 3'-Phosphoadenylyl sulfate <=> Thioredoxin disulfide + Sulfite + Adenosine 3',5'-bisphosphate (R02021, EC 1.8.4.8). Catalysed by phosphoadenosine phosphosulfate reductase: AQ505_05770.
(4) Sulfite <=> Hydrogen sulfide. Hydrogen sulfide + 6 Oxidized ferredoxin + 3 H2O <=> Sulfite + 6 Reduced ferredoxin + 6 H+ (R00859, EC 1.8.7.1). Catalysed by sulfite reductase (ferredoxin): AQ505_05755.

## CAM (Crassulacean acid metabolism), dark (module M00168, complete in this genome)
(1) Phosphoenolpyruvate + CO2 <=> Oxaloacetate. Orthophosphate + Oxaloacetate <=> H2O + Phosphoenolpyruvate + CO2 (R00345, EC 4.1.1.31). Catalysed by phosphoenolpyruvate carboxylase: AQ505_00625.
(2) Oxaloacetate <=> (S)-Malate. (S)-Malate + NAD+ <=> Oxaloacetate + NADH + H+ (R00342, EC 1.1.1.37). Catalysed by malate dehydrogenase: AQ505_22650.

## Reductive pentose phosphate cycle (Calvin cycle) (module M00165, partly present)
(1) CO2 + D-Ribulose 1,5-bisphosphate <=> 3-Phospho-D-glycerate. Reaction R00024. No gene is listed for this step.
(2) 3-Phospho-D-glycerate <=> 3-Phospho-D-glyceroyl phosphate. ATP + 3-Phospho-D-glycerate <=> ADP + 3-Phospho-D-glyceroyl phosphate (R01512, EC 2.7.2.3). Catalysed by phosphoglycerate kinase: pgk (AQ505_04640).
(3) 3-Phospho-D-glyceroyl phosphate <=> D-Glyceraldehyde 3-phosphate. D-Glyceraldehyde 3-phosphate + Orthophosphate + NAD+ <=> 3-Phospho-D-glyceroyl phosphate + NADH + H+ (R01061, EC 1.2.1.12). Catalysed by glyceraldehyde 3-phosphate dehydrogenase (phosphorylating): AQ505_04630, AQ505_04885, AQ505_06275.
(4) D-Glyceraldehyde 3-phosphate <=> Glycerone phosphate (R01015, EC 5.3.1.1). Catalysed by triosephosphate isomerase (TIM): AQ505_19515.
(5) D-Glyceraldehyde 3-phosphate + Glycerone phosphate <=> D-Fructose 1,6-bisphosphate. Reaction R01068 (AQ505_08530, AQ505_20930), as in step 4 of module M00345.
(6) D-Fructose 1,6-bisphosphate <=> D-Fructose 6-phosphate. D-Fructose 1,6-bisphosphate + H2O <=> D-Fructose 6-phosphate + Orthophosphate (R00762, EC 3.1.3.11). Catalysed by fructose-1,6-bisphosphatase I: AQ505_06445.
(7) D-Fructose 6-phosphate + D-Glyceraldehyde 3-phosphate <=> D-Erythrose 4-phosphate + D-Xylulose 5-phosphate. Reaction R01067 (AQ505_22600, AQ505_22605), as in step 8 of module M00004.
(8) D-Erythrose 4-phosphate + Glycerone phosphate <=> Sedoheptulose 1,7-bisphosphate. Sedoheptulose 1,7-bisphosphate <=> Glycerone phosphate + D-Erythrose 4-phosphate (R01829, EC 4.1.2.13). Catalysed by fructose-bisphosphate aldolase, class I: AQ505_08530; fructose-bisphosphate aldolase, class II: AQ505_20930.
(9) From the product of step 7: D-Erythrose 4-phosphate + D-Fructose 6-phosphate <=> Sedoheptulose 7-phosphate + D-Glyceraldehyde 3-phosphate. Reaction R08575 (AQ505_13945), as in step 7 of module M00004.
(10) From the product of step 8: Sedoheptulose 1,7-bisphosphate <=> Sedoheptulose 7-phosphate. Reaction R01845. No gene is listed for this step.
(11) Sedoheptulose 7-phosphate + D-Glyceraldehyde 3-phosphate <=> D-Ribose 5-phosphate + D-Xylulose 5-phosphate. Reaction R01641 (AQ505_22600, AQ505_22605), as in step 6 of module M00004.
(12) D-Ribose 5-phosphate <=> D-Ribulose 5-phosphate. Reaction R01056 (AQ505_02450, AQ505_17990), as in step 5 of module M00004.
(13) From the product of step 11: D-Xylulose 5-phosphate <=> D-Ribulose 5-phosphate. Reaction R01529 (AQ505_09155), as in step 4 of module M00004.
(14) D-Ribulose 5-phosphate <=> D-Ribulose 1,5-bisphosphate. Reaction R01523. No gene is listed for this step.

## Reductive citrate cycle (Arnon-Buchanan cycle) (module M00173, partly present)
(1) Acetyl-CoA <=> Pyruvate. Reaction R01196 or R10866. No gene is listed for this step.
(2) Pyruvate <=> Phosphoenolpyruvate. Reaction R00199 or R00206. No gene is listed for this step.
(3) Phosphoenolpyruvate <=> Oxaloacetate. Reaction R00345 (AQ505_00625), as in step 1 of module M00168.
(4) Oxaloacetate <=> (S)-Malate. Reaction R00342 (AQ505_22650), as in step 2 of module M00168.
(5) (S)-Malate <=> Fumarate. (S)-Malate <=> Fumarate + H2O (R01082, EC 4.2.1.2). Catalysed by fumarate hydratase, class II: fumC (AQ505_25315).
(6) Fumarate <=> Succinate. Quinone + Succinate <=> Hydroquinone + Fumarate (R02164, EC 1.3.5.1). Catalysed by succinate dehydrogenase flavoprotein subunit: sdhA (AQ505_05060), sdhA (AQ505_25025); succinate dehydrogenase iron-sulfur subunit: AQ505_05065, AQ505_25020; succinate dehydrogenase cytochrome b subunit: AQ505_05055, AQ505_25030.
(7) Succinate <=> Succinyl-CoA. ATP + Succinate + CoA <=> ADP + Orthophosphate + Succinyl-CoA (R00405, EC 6.2.1.5). Catalysed by succinyl-CoA synthetase alpha subunit: AQ505_23315; succinyl-CoA synthetase beta subunit: sucC (AQ505_06235).
(8) Succinyl-CoA <=> 2-Oxoglutarate. Reaction R01197. No gene is listed for this step.
(9) 2-Oxoglutarate <=> Isocitrate. Isocitrate + NADP+ <=> 2-Oxoglutarate + CO2 + NADPH + H+ (R00267, EC 1.1.1.42). Catalysed by isocitrate dehydrogenase: AQ505_06015, AQ505_17180.
(10) Isocitrate <=> cis-Aconitate. Isocitrate <=> cis-Aconitate + H2O (R01900, EC 4.2.1.3). Catalysed by aconitate hydratase: AQ505_23370.
(11) cis-Aconitate <=> Citrate. Citrate <=> cis-Aconitate + H2O (R01325, EC 4.2.1.3). Catalysed by aconitate hydratase: AQ505_23370.
(12) Citrate <=> (3S)-Citryl-CoA. Reaction R01322. No gene is listed for this step.
(13) (3S)-Citryl-CoA <=> Oxaloacetate + Acetyl-CoA. Reaction R00354. No gene is listed for this step.

## Coenzyme M biosynthesis (module M00358, partly present)
(1) Phosphoenolpyruvate <=> (2R)-O-Phospho-3-sulfolactate. (2R)-O-Phospho-3-sulfolactate <=> Sulfite + Phosphoenolpyruvate (R07476, EC 4.4.1.19). Catalysed by phosphosulfolactate synthase: AQ505_01190.
(2) (2R)-O-Phospho-3-sulfolactate <=> (2R)-3-Sulfolactate. (2R)-O-Phospho-3-sulfolactate + H2O <=> (2R)-3-Sulfolactate + Orthophosphate (R05789, EC 3.1.3.71). Catalysed by 2-phosphosulfolactate phosphatase: AQ505_24285.
(3) (2R)-3-Sulfolactate <=> 3-Sulfopyruvate. (2R)-3-Sulfolactate + NAD+ <=> 3-Sulfopyruvate + NADH + H+ (R07136, EC 1.1.1.37). Catalysed by malate dehydrogenase: AQ505_22650.
(4) 3-Sulfopyruvate <=> Sulfoacetaldehyde. Reaction R05774. No gene is listed for this step.
(5) Sulfoacetaldehyde <=> Coenzyme M. Reaction R09153. No gene is listed for this step.

## Further reactions
* Acetyl-CoA <=> Malonyl-CoA. ATP + Acetyl-CoA + HCO3- <=> ADP + Orthophosphate + Malonyl-CoA (R00742, EC 6.4.1.2). Catalysed by acetyl-CoA carboxylase, biotin carboxylase subunit: AQ505_02460, AQ505_04920; acetyl-CoA carboxylase carboxyl transferase subunit alpha: AQ505_23745; acetyl-CoA carboxylase carboxyl transferase subunit beta: AQ505_20935; acetyl-CoA carboxylase biotin carboxyl carrier protein: AQ505_02465.
* Propanoyl-CoA <=> (S)-Methylmalonyl-CoA. ATP + Propanoyl-CoA + HCO3- <=> ADP + Orthophosphate + (S)-Methylmalonyl-CoA (R01859, EC 6.4.1.3). Catalysed by propionyl-CoA carboxylase beta subunit: AQ505_23450.
* (S)-Methylmalonyl-CoA <=> (R)-Methylmalonyl-CoA. (R)-Methylmalonyl-CoA <=> (S)-Methylmalonyl-CoA (R02765, EC 5.1.99.1). Catalysed by methylmalonyl-CoA/ethylmalonyl-CoA epimerase: AQ505_19535.
* (R)-Methylmalonyl-CoA <=> Succinyl-CoA (R00833, EC 5.4.99.2). Catalysed by methylmalonyl-CoA mutase, N-terminal domain: AQ505_03545; methylmalonyl-CoA mutase, C-terminal domain: AQ505_00740.
* (S)-3-Hydroxybutanoyl-CoA <=> Acetoacetyl-CoA. (S)-3-Hydroxybutanoyl-CoA + NAD+ <=> Acetoacetyl-CoA + NADH + H+ (R01975, EC 1.1.1.35). Catalysed by 3-hydroxyacyl-CoA dehydrogenase: AQ505_02885.
* Acetoacetyl-CoA <=> Acetyl-CoA. 2 Acetyl-CoA <=> CoA + Acetoacetyl-CoA (R00238, EC 2.3.1.16, 2.3.1.9). Catalysed by acetyl-CoA C-acetyltransferase: AQ505_06990; acetyl-CoA acyltransferase: AQ505_02890.
* (2S)-Ethylmalonyl-CoA <=> (2R)-Ethylmalonyl-CoA (R09979, EC 5.1.99.1). Catalysed by methylmalonyl-CoA/ethylmalonyl-CoA epimerase: AQ505_19535.
* Oxaloacetate + Acetyl-CoA <=> Citrate. Citrate + CoA <=> Acetyl-CoA + H2O + Oxaloacetate (R00351, EC 2.3.3.1). Catalysed by citrate synthase: gltA (AQ505_10390).
* Isocitrate <=> Oxalosuccinate. Isocitrate + NADP+ <=> Oxalosuccinate + NADPH + H+ (R01899, EC 1.1.1.42). Catalysed by isocitrate dehydrogenase: AQ505_06015, AQ505_17180.
* Oxalosuccinate <=> 2-Oxoglutarate. Oxalosuccinate <=> 2-Oxoglutarate + CO2 (R00268, EC 1.1.1.42). Catalysed by isocitrate dehydrogenase: AQ505_06015, AQ505_17180.
* 2-Oxoglutarate <=> L-Glutamate. L-Glutamate + NADP+ + H2O <=> 2-Oxoglutarate + Ammonia + NADPH + H+ (R00248, EC 1.4.1.13, 1.4.1.3, 1.4.1.4). Catalysed by glutamate dehydrogenase (NAD(P)+): AQ505_05220; glutamate dehydrogenase (NADP+): AQ505_11070; glutamate synthase (NADPH) large chain: AQ505_13950; glutamate synthase (NADPH) small chain: gltD (AQ505_13955).
* 5-Oxopentanoate <=> Glutarate. 5-Oxopentanoate + NAD+ + H2O <=> Glutarate + NADH + H+ (R02401, EC 1.2.1.20). Catalysed by succinate-semialdehyde dehydrogenase / glutarate-semialdehyde dehydrogenase: AQ505_12585, AQ505_17125, AQ505_17595.
* Glutaryl-CoA <=> Crotonoyl-CoA. Glutaryl-CoA + Electron-transferring flavoprotein <=> Crotonoyl-CoA + Reduced electron-transferring flavoprotein + CO2 (R02488, EC 1.3.8.6). Catalysed by glutaryl-CoA dehydrogenase: AQ505_17485, AQ505_21640.
* L-2-Aminoadipate 6-semialdehyde <=> L-2-Aminoadipate (R13037). Catalysed by L-aminoadipate-semialdehyde dehydrogenase: AQ505_01180.
* Glycine <=> L-Serine. 5,10-Methylenetetrahydrofolate + Glycine + H2O <=> Tetrahydrofolate + L-Serine (R00945, EC 2.1.2.1). Catalysed by glycine hydroxymethyltransferase: glyA (AQ505_02285), glyA (AQ505_15915).
* Hydroxypyruvate <=> D-Glycerate. D-Glycerate + NAD+ <=> Hydroxypyruvate + NADH + H+ (R01388, EC 1.1.1.26). Catalysed by glyoxylate reductase: AQ505_03415.
* 2-Phospho-D-glycerate <=> Phosphoenolpyruvate. 2-Phospho-D-glycerate <=> Phosphoenolpyruvate + H2O (R00658, EC 4.2.1.11). Catalysed by enolase 1/2/3: eno (AQ505_23260).
* (3S)-3-Hydroxyadipyl-CoA <=> 3-Oxoadipyl-CoA. (3S)-3-Hydroxyadipyl-CoA + NAD+ <=> 3-Oxoadipyl-CoA + NADH + H+ (R06941, EC 1.1.1.157). Catalysed by 3-hydroxybutyryl-CoA dehydrogenase: AQ505_09395.
* 3-Oxoadipyl-CoA <=> Succinyl-CoA. Succinyl-CoA + Acetyl-CoA <=> CoA + 3-Oxoadipyl-CoA (R00829, EC 2.3.1.16). Catalysed by acetyl-CoA acyltransferase: AQ505_02890.
* Coenzyme M 7-mercaptoheptanoylthreonine-phosphate heterodisulfide <=> Coenzyme B + Coenzyme M. Coenzyme M 7-mercaptoheptanoylthreonine-phosphate heterodisulfide + Dihydromethanophenazine <=> Coenzyme B + Coenzyme M + Methanophenazine (R04540, EC 1.8.98.1). Catalysed by heterodisulfide reductase subunit D: AQ505_23080.
* Acetate <=> Acetyl phosphate. ATP + Acetate <=> ADP + Acetyl phosphate (R00315, EC 2.7.2.1). Catalysed by acetate kinase: AQ505_12560, AQ505_17145.
* Acetate <=> Acetyl-CoA. ATP + Acetate + CoA <=> AMP + Diphosphate + Acetyl-CoA (R00235, EC 6.2.1.1). Catalysed by acetyl-CoA synthetase: AQ505_03860.
* 10-Formyltetrahydrofolate <=> 5,10-Methenyltetrahydrofolate. 5,10-Methenyltetrahydrofolate + H2O <=> 10-Formyltetrahydrofolate + H+ (R01655, EC 3.5.4.9). Catalysed by methylenetetrahydrofolate dehydrogenase (NADP+) / methenyltetrahydrofolate cyclohydrolase: AQ505_10480.
* 5,10-Methenyltetrahydrofolate <=> 5,10-Methylenetetrahydrofolate. 5,10-Methylenetetrahydrofolate + NADP+ <=> 5,10-Methenyltetrahydrofolate + NADPH (R01220, EC 1.5.1.5). Catalysed by methylenetetrahydrofolate dehydrogenase (NADP+) / methenyltetrahydrofolate cyclohydrolase: AQ505_10480.
* 5,10-Methylenetetrahydrofolate <=> 5-Methyltetrahydrofolate. 5-Methyltetrahydrofolate + NAD+ <=> 5,10-Methylenetetrahydrofolate + NADH + H+ (R07168, EC 1.5.1.54). Catalysed by methylenetetrahydrofolate reductase (NADH): AQ505_02555.
* L-Aspartate <=> 4-Phospho-L-aspartate. ATP + L-Aspartate <=> ADP + 4-Phospho-L-aspartate (R00480, EC 2.7.2.4). Catalysed by aspartate kinase: AQ505_06865, AQ505_17505; bifunctional aspartokinase / homoserine dehydrogenase 1: AQ505_02535.
* 4-Phospho-L-aspartate <=> L-Aspartate 4-semialdehyde. L-Aspartate 4-semialdehyde + Orthophosphate + NADP+ <=> 4-Phospho-L-aspartate + NADPH + H+ (R02291, EC 1.2.1.11). Catalysed by aspartate-semialdehyde dehydrogenase: AQ505_03290.
* Oxaloacetate <=> Phosphoenolpyruvate. ATP + Oxaloacetate <=> ADP + Phosphoenolpyruvate + CO2 (R00341, EC 4.1.1.49). Catalysed by phosphoenolpyruvate carboxykinase (ATP): AQ505_01445, AQ505_17205.
* (S)-Malate <=> Pyruvate + CO2. (S)-Malate + NADP+ <=> Pyruvate + CO2 + NADPH + H+ (R00216, EC 1.1.1.40). Catalysed by malate dehydrogenase (oxaloacetate-decarboxylating)(NADP+): AQ505_02385.
* Thiosulfate <=> Tetrathionate. 2 Thiosulfate + 2 Ferricytochrome c <=> Tetrathionate + 2 Ferrocytochrome c (R00029, EC 1.8.2.2). Catalysed by thiosulfate dehydrogenase: AQ505_19765.
* (S)-Malate <=> Oxaloacetate. (S)-Malate + Quinone <=> Oxaloacetate + Hydroquinone (R00361, EC 1.1.5.4). Catalysed by malate dehydrogenase (quinone): AQ505_17580.
* Acetaldehyde <=> Acetate. Acetaldehyde + NAD+ + H2O <=> Acetate + NADH + H+ (R00710, EC 1.2.1.3). Catalysed by aldehyde dehydrogenase (NAD+): AQ505_00595, AQ505_18645.
* Acetaldehyde <=> Acetate. Acetaldehyde + NADP+ + H2O <=> Acetate + NADPH + H+ (R00711, EC 1.2.1.-). Catalysed by aldehyde dehydrogenase: AQ505_05685.
* Glycolate <=> Glyoxylate. Glycolate + NAD+ <=> Glyoxylate + NADH + H+ (R00717, EC 1.1.1.26). Catalysed by glyoxylate reductase: AQ505_03415.
* Succinate <=> Succinyl-CoA. Succinyl-CoA + Acetate <=> Acetyl-CoA + Succinate (R10343, EC 2.8.3.18). Catalysed by succinyl-CoA:acetate CoA-transferase: AQ505_13535.
* Fumarate + Acetoacetate <=> 4-Fumarylacetoacetate. Acetoacetate + Fumarate <=> 4-Fumarylacetoacetate + H2O (R01364, EC 3.7.1.2). Catalysed by fumarylacetoacetate (FAA) hydrolase: AQ505_04970.
* Pyruvate <=> Phosphoenolpyruvate. ATP + Pyruvate <=> ADP + Phosphoenolpyruvate (R00200, EC 2.7.1.40). Catalysed by pyruvate kinase: AQ505_01010.
* Pyruvate <=> Acetyl-CoA. Pyruvate + CoA + NAD+ <=> Acetyl-CoA + CO2 + NADH + H+ (R00209, EC 1.2.1.104). Catalysed by pyruvate dehydrogenase E1 component subunit alpha: AQ505_25245; pyruvate dehydrogenase E1 component subunit beta: AQ505_01085; dihydrolipoyl dehydrogenase: AQ505_02955, AQ505_06300; pyruvate dehydrogenase E2 component (dihydrolipoyllysine-residue acetyltransferase): AQ505_25240.
* Succinate semialdehyde <=> Succinate. Succinate semialdehyde + NAD+ + H2O <=> Succinate + NADH + H+ (R00713, EC 1.2.1.16). Catalysed by succinate-semialdehyde dehydrogenase / glutarate-semialdehyde dehydrogenase: AQ505_12585, AQ505_17125, AQ505_17595.
* Succinate semialdehyde <=> Succinate. Succinate semialdehyde + NADP+ + H2O <=> Succinate + NADPH + H+ (R00714, EC 1.2.1.16, 1.2.1.79). Catalysed by succinate-semialdehyde dehydrogenase / glutarate-semialdehyde dehydrogenase: AQ505_12585, AQ505_17125, AQ505_17595.
* (S)-3-Hydroxybutanoyl-CoA <=> Acetoacetyl-CoA. (S)-3-Hydroxybutanoyl-CoA + NADP+ <=> Acetoacetyl-CoA + NADPH + H+ (R01976, EC 1.1.1.157). Catalysed by 3-hydroxybutyryl-CoA dehydrogenase: AQ505_09395.
* L-Glutamate <=> L-Glutamine. 2 L-Glutamate + NADP+ <=> L-Glutamine + 2-Oxoglutarate + NADPH + H+ (R00114, EC 1.4.1.13). Catalysed by glutamate synthase (NADPH) large chain: AQ505_13950; glutamate synthase (NADPH) small chain: gltD.
* L-Glutamate <=> 2-Oxoglutarate. L-Glutamate + NAD+ + H2O <=> 2-Oxoglutarate + Ammonia + NADH + H+ (R00243, EC 1.4.1.3). Catalysed by glutamate dehydrogenase (NAD(P)+): AQ505_05220.
* 2-Oxoglutarate <=> Succinyl-CoA. 2-Oxoglutarate + CoA + NAD+ <=> Succinyl-CoA + CO2 + NADH + H+ (R08549, EC 1.2.1.105). Catalysed by 2-oxoglutarate dehydrogenase E1 component: AQ505_02930; dihydrolipoyl dehydrogenase: AQ505_02955, AQ505_06300; 2-oxoglutarate dehydrogenase E2 component (dihydrolipoamide succinyltransferase): AQ505_02935, AQ505_09235.
* L-Glutamate <=> L-Glutamyl-tRNA(Glu). tRNA(Glu) + L-Glutamate + ATP <=> L-Glutamyl-tRNA(Glu) + Diphosphate + AMP (R05578, EC 6.1.1.17). Catalysed by glutamyl-tRNA synthetase: AQ505_00685.
